Fructose and mannose metabolism in Escherichia coli 90 2281
Subsystem of AGORA2 Escherichia coli 90 2281, a genome-scale metabolic model of Escherichia coli 90 2281, version 2.01. It holds 33 reactions and 59 genes.

- Glycitol + NADP+ <-> Aldose + H+ + NADPH in the cytosol. Alditol:NADP+ 1-oxidoreductase, encoded by WP_001186359.1.
- Glycitol + NAD+ <-> Aldose + H+ + NADH in the cytosol. Alditol:NAD+ 1-oxidoreductase, encoded by WP_001186359.1.
- NADP+ + D-glucitol <-> D-glucose + H+ + NADPH in the cytosol. alpha-D-Glucose:NADP+ 1-oxidoreductase, encoded by WP_001186359.1.
- D-glucose <-> D-Fructose in the cytosol. xylose isomerase (EC 5.3.1.5), encoded by (BC09_RS03590 or WP_001149589.1) or (BC09_RS01200 or WP_000789986.1).
- beta-D-Fructose 2-phosphate + H2O <-> D-Fructose + H+ + phosphate in the cytosol. D-Fructose 2-phosphate phosphatase, encoded by WP_001302045.1.
- ATP + D-Fructose -> ADP + D-Fructose 6-phosphate + H+ in the cytosol. Hexokinase (D-Fructose:ATP) (EC 2.7.1.1, 2.7.1.4), no gene assigned.
- ADP + D-Fructose 6-phosphate <-> AMP + D-Fructose 1,6-bisphosphate + H+ in the cytosol. ADP:D-fructose-6-phosphate 1-phosphotransferase, encoded by BC09_RS02515 or WP_000621641.1 or WP_001300603.1.
- D-Mannitol 1-phosphate + NAD+ <-> D-Fructose 6-phosphate + H+ + NADH in the cytosol. mannitol-1-phosphate 5-dehydrogenase (EC 1.1.1.17), encoded by (WP_071525045.1 or BC09_RS03470 or WP_000645404.1) or (BC09_RS03470 or WP_000645404.1 or WP_071525045.1).
- D-Mannose 6-phosphate <-> D-Fructose 6-phosphate in the cytosol. Mannose-6-Phosphate Isomerase (EC 5.3.1.8), encoded by BC09_RS11160 or WP_001170658.1 or BC09_RS24490 or BC09_RS13525.
- NAD+ + D-Sorbitol 6-phosphate <-> D-Fructose 6-phosphate + H+ + NADH in the cytosol. sorbitol-6-phosphate dehydrogenase (EC 1.1.1.140), encoded by (BC09_RS01225 or WP_001195421.1 or BC09_RS07945) or (BC09_RS07945 or BC09_RS01225 or WP_001195421.1).
- ATP + D-Fructose -> ADP + D-Fructose 1-phosphate + H+ in the cytosol. Ketohexokinase (EC 2.7.1.3), encoded by BC09_RS01460.
- D-Fructose 1-phosphate <-> Dihydroxyacetone phosphate + D-Glyceraldehyde in the cytosol. D-Fructose 1-Phosphate D-Glyceraldehyde-3-Phosphate-Lyase (EC 4.1.2.13), encoded by (BC09_RS06810 or BC09_RS29915) or WP_000440775.1.
- L-Fuculose 1-phosphate <-> Dihydroxyacetone phosphate + (S)-lactaldehyde in the cytosol. L-fuculose 1-phosphate aldolase (EC 4.1.2.17), encoded by BC09_RS07465 or BC09_RS05830.
- L-Rhamnulose 1-phosphate <-> Dihydroxyacetone phosphate + (S)-lactaldehyde in the cytosol. Rhamnulose-1-phosphate aldolase (EC 4.1.2.19), encoded by BC09_RS01815 or WP_001179721.1.
- ATP + D-Glyceraldehyde -> ADP + Glyceraldehyde 3-phosphate + H+ in the cytosol. Triokinase (EC 2.7.1.28), encoded by WP_000706350.1 or WP_001301934.1 or BC09_RS20830.
- 2-(alpha-D-Mannosyl)-3-phosphoglycerate + H2O <-> H+ + 2(alpha-D-Mannosyl)-D-glycerate + phosphate in the cytosol. alpha-D-mannosyl-3-phosphoglycerate phosphohydrolase, encoded by WP_001303848.1.
- ATP + Erythritol <-> ADP + D-Erythritol 4-phosphate in the cytosol. ATP:erythritol 4-phosphotransferase, encoded by BC09_RS01700 or WP_000136788.1.
- beta-D-fructofuranose 2,6-bisphosphate(4-) + H2O -> D-Fructose 6-phosphate + phosphate in the cytosol. Fructose-2, 6-Bisphosphate 2-Phosphatase (EC 3.1.3.46), encoded by BC09_RS21025.
- L-fucose <-> L-fuculose in the cytosol. L-fucose isomerase (EC 5.3.1.25), encoded by WP_001033899.1 or BC09_RS07455.
- ATP + L-fuculose -> ADP + L-Fuculose 1-phosphate + H+ in the cytosol. L-fuculokinase (EC 2.7.1.51), encoded by WP_000808389.1 or BC09_RS07450.
- ATP + L-fucose -> ADP + L-Fucose 1-phosphate + H+ in the cytosol. Fucokinase (EC 2.7.1.52), encoded by WP_000091263.1 or BC09_RS10355.
- ATP + D-Mannose -> ADP + H+ + D-Mannose 6-phosphate in the cytosol. Hexokinase (D-Mannose:ATP) (EC 2.7.1.1, 2.7.1.7), no gene assigned.
- D-Mannose 1-phosphate <-> D-Mannose 6-phosphate in the cytosol. Phosphomannomutase (EC 5.4.2.8), encoded by BC09_RS24485 or BC09_RS11165 or BC09_RS24570.
- GDP + H+ + D-Mannose 1-phosphate -> GDP-alpha-D-mannose(2-) + phosphate in the cytosol. Mannose-1-Phosphate Guanylyltransferase (GDP) (EC 2.7.7.22), encoded by (BC09_RS11160 or BC09_RS24490) or (BC09_RS24490 or BC09_RS11160).
- GDP-alpha-D-mannose(2-) -> GDP-4-dehydro-6-deoxy-alpha-D-mannose(2-) + H2O in the cytosol. GDP-D-Mannose Dehydratase (EC 4.2.1.47), encoded by WP_000169624.1 or BC09_RS11140 or BC09_RS24500 or WP_000048190.1.
- GDP-4-dehydro-6-deoxy-alpha-D-mannose(2-) + H+ + NADPH -> GDP-L-fucose(2-) + NADP+ in the cytosol. GDP-L-Fucose Synthase (EC 1.1.1.271), encoded by BC09_RS24495 or BC09_RS11145.
- H2O + mannotriose (beta-1,4) <-> D-Galactose + Melibiose in the cytosol. Alpha-galactosidase (EC 3.2.1.22), encoded by BC09_RS00720.
- H2O + D-Mannitol 1-phosphate -> D-Mannitol + phosphate in the cytosol. mannitol 1 phosphatase, encoded by BC09_RS18055.
- L-Rhamnose <-> L-Rhamnulose in the cytosol. L-rhamnose isomerase (EC 5.3.1.14), encoded by (BC09_RS01810 or WP_001301857.1) or (BC09_RS01810 or WP_001301857.1).
- ATP + L-Rhamnulose -> ADP + H+ + L-Rhamnulose 1-phosphate in the cytosol. rhamnulokinase (EC 2.7.1.5), encoded by BC09_RS01805 or WP_000144081.1.
- H2O + NAD+ + Salicylaldehyde <-> 2 H+ + NADH + Salicylic acid, o-Hydroxybenzoic acid in the cytosol. salicylaldehyde:NAD+ oxidoreductase, encoded by WP_000799956.1 or BC09_RS04475.
- NADPH + L-Sorbose 1-phosphate <-> NADP+ + D-Sorbitol 6-phosphate in the cytosol. L-sorbose 1-phosphate reductase (EC 1.1.1.-), encoded by BC09_RS01250 or WP_000858545.1.
- NADP+ + xylitol <-> H+ + NADPH + aldehydo-D-xylose in the cytosol. Xylitol:NADP+ oxidoreductase (EC 1.1.1.179), encoded by WP_001186359.1.